Purine metabolism in Streptococcus pyogenes JRS4
Subsystem of 1150773.3 (emmamglass/PATHGENN), a genome-scale metabolic model of Streptococcus pyogenes JRS4. It holds 75 reactions and 70 genes.
The model file names no subsystems; reactions are grouped by the subsystem or pathway that their identifiers have in BiGG, VMH, KEGG or MetaCyc, so a group may be only a fragment of its pathway.
Identifiers like spg:SpyM3_0301 are KEGG genes, often of other species, which seem to stand in for this genome's matching genes.

1. 2'-Deoxyguanosine 5'-diphosphate:oxidized-thioredoxin, EC 1.17.4.1
   GDP + trdrd <-> dGDP + H2O + trdox  (cytosol)
   Genes: spg:SpyM3_0301 or jpo:G7058_09485 or spm:spyM18_1389 or spa:M6_Spy0374 or spa:M6_Spy1097 or abi:Aboo_1160

2. dATP:pyruvate O2-phosphotransferase, EC 2.7.1.40
   Phosphoenolpyruvate + H+ + dGDP <-> Pyruvate + dGTP  (cytosol)
   Genes: spa:M6_Spy0975

3. GTP:pyruvate 2-O-phosphotransferase, EC 2.7.1.40
   GDP + Phosphoenolpyruvate + H+ <-> Pyruvate + GTP  (cytosol)
   Genes: spa:M6_Spy0975

4. dATP:pyruvate 2-O-phosphotransferase, EC 2.7.1.40
   Phosphoenolpyruvate + H+ + dADP <-> Pyruvate + dATP  (cytosol)
   Genes: spa:M6_Spy0975

5. Dadp Phosphotransferase, EC 2.7.4.6
   ATP + dADP <-> ADP + dATP  (cytosol)
   Genes: spj:MGAS2096_Spy0848 or spm:spyM18_0924

6. 2'-Deoxyadenosine 5'-Triphosphate:Oxydized-Thioredoxin 2'-Oxidoreductase, EC 1.17.4.2
   ATP + trdrd <-> H2O + dATP + trdox  (cytosol)
   Genes: cace:CACET_c36640

7. 2'-Deoxyadenosine 5'-diphosphate:oxidized-thioredoxin, EC 1.17.4.1
   ADP + trdrd <-> dADP + H2O + trdox  (cytosol)
   Genes: spg:SpyM3_0301 or jpo:G7058_09485 or spm:spyM18_1389 or spa:M6_Spy0374 or spa:M6_Spy1097 or abi:Aboo_1160

8. Atp:Damp Phosphotransferase, EC 2.7.4.11, 2.7.4.3
   ATP + H+ + dAMP <-> ADP + dADP  (cytosol)
   Genes: spa:M6_Spy0114

9. 2'-Deoxyguanosine 5'-Triphosphate:Oxydized-Thioredoxin 2'-Oxidoreductase, EC 1.17.4.2
   GTP + trdrd <-> H2O + dGTP + trdox  (cytosol)
   Genes: cace:CACET_c36640

10. Dgdp Phosphotransferase, EC 2.7.4.6
   ATP + dGDP <-> ADP + dGTP  (cytosol)
   Genes: spj:MGAS2096_Spy0848 or spm:spyM18_0924

11. 2'-Deoxyguanosine 5'-triphosphate diphosphohydrolase, EC 3.6.1.-, 3.6.1.19
   H2O + dGTP -> PPi + 2 H+ + dGMP  (cytosol)
   Genes: ntr:B0W44_04475 or spa:M6_Spy0330

12. 2'-Deoxyguanosine 5'-monophosphate phosphohydrolase, EC 3.1.3.5
   dGMP + H2O -> Deoxyguanosine + Phosphate  (cytosol)
   Genes: bcir:C2I06_22655 or bih:BIP78_1623 or paee:R70331_06225 or spa:M6_Spy0695

13. Dgmp Phosphotransferase, EC 2.7.4.12, 2.7.4.8
   ATP + H+ + dGMP <-> ADP + dGDP  (cytosol)
   Genes: spm:spyM18_1642

14. 3.6.4.9-RXN, EC 3.6.1.15, 3.6.1.3, 3.6.1.5
   H2O + ATP -> ADP + Phosphate + H+  (cytosol)
   Genes: saf:SULAZ_1426 or spa:M6_Spy1454 or salt:AO058_07370 or asan:AWM72_03570

15. Sulfate Adenylyltransferase, EC 2.7.7.4
   APS + PPi -> Sulfate + ATP  (cytosol)
   Genes: bvl:BF3285c1_0489 or fer:FNB15_04195 or rpe:RPE_1761 or gao:A2G06_08380 or gur:Gura_3828

16. Adenylylsulfate Kinase, EC 2.7.1.25
   ATP + APS <-> 3-phosphoadenylylsulfate + ADP + H+  (cytosol)
   Genes: bvl:BF3285c1_0489 or fer:FNB15_04195 or rpe:RPE_1761 or gur:Gura_3828

17. Adenylate Cyclase, Nucleus, EC 4.6.1.1
   ATP -> cAMP + PPi + H+  (cytosol)
   Genes: aba:Acid345_2395 or lfs:HFV01_24045 or len:LEP3755_10520 or ter:Tery_3412 or bof:FQV39_14950 or lil:LA_4008 or lfs:HFV01_26090 or dfl:DFE_0830

18. Guanylate Cyclase, Nucleus, EC 4.6.1.1, 4.6.1.2
   GTP -> cGMP + PPi + H+  (cytosol)
   Genes: aba:Acid345_2395 or lfs:HFV01_24045 or len:LEP3755_10520 or ter:Tery_3412 or bof:FQV39_14950 or lil:LA_4008 or lfs:HFV01_26090 or dfl:DFE_0830

19. 2',3'-Cyclic GMP 3'-nucleotidohydrolase, EC 3.1.4.16
   2',3'-Cyclic GMP + H2O <-> Gp + H+  (cytosol)
   Genes: bcir:C2I06_22655

20. 3'-nucleotidase (GMP), EC 3.1.3.6
   H2O + Gp -> Guanosine + Phosphate  (cytosol)
   Genes: bcir:C2I06_22655

21. 5'-AMP nucleotidase, EC 3.1.3.5
   GMP + H2O <-> Phosphate + Guanosine  (cytosol)
   Genes: bcir:C2I06_22655 or bih:BIP78_1623 or paee:R70331_06225 or spa:M6_Spy0695

22. 2',3'-Cyclic AMP 3'-nucleotidohydrolase, EC 3.1.4.16
   2',3'-Cyclic AMP + H2O <-> 3'-AMP + H+  (cytosol)
   Genes: bcir:C2I06_22655

23. 3'-Adenosine monophosphate phosphohydrolase, EC 3.1.3.6
   H2O + 3'-AMP -> Phosphate + Adenosine  (cytosol)
   Genes: bcir:C2I06_22655

24. Purine Nucleoside Phosphorylase, EC 2.4.2.1
   Phosphate + Adenosine <-> Adenine + Ribose 1-phosphate  (cytosol)
   Genes: spm:spyM18_0953 or spa:M6_Spy0716

25. Deoxyadenosine:orthophosphate ribosyltransferase, EC 2.4.2.1
   Adenine + deoxyribose-1-phosphate -> Phosphate + Deoxyadenosine  (cytosol)
   Genes: spm:spyM18_0953 or spa:M6_Spy0716

26. ATP:deoxyadenosine 5'-phosphotransferase, EC 2.7.1.76
   Deoxyadenosine + ATP <-> dAMP + ADP + H+  (cytosol)
   Genes: ldb:Ldb2196

27. 2'-Deoxyadenosine 5'-monophosphate phosphohydrolase, EC 3.1.3.5
   H2O + dAMP -> Phosphate + Deoxyadenosine  (cytosol)
   Genes: bcir:C2I06_22655 or bih:BIP78_1623 or paee:R70331_06225 or spa:M6_Spy0695

28. ADENPRIBOSYLTRAN-RXN, EC 2.4.2.7, 2.4.2.8
   PRPP + Adenine -> PPi + AMP + H+  (cytosol)
   Genes: spy:SPy_0927 or syf:Synpcc7942_2454 or spz:M5005_Spy0012

29. Inosine:Phosphate Alpha-D-Ribosyltransferase, EC 2.4.2.1, 2.4.2.15
   HYXN + Ribose 1-phosphate -> Phosphate + Inosine  (cytosol)
   Genes: spm:spyM18_0953 or spa:M6_Spy0716

30. 5'-AMP nucleotidase, EC 3.1.3.5, 3.1.3.99
   H2O + IMP <-> Inosine + Phosphate  (cytosol)
   Genes: bcir:C2I06_22655 or bih:BIP78_1623 or paee:R70331_06225 or spa:M6_Spy0695

31. Xanthosine:Orthophosphate Ribosyltransferase, EC 2.4.2.-, 2.4.2.1
   XAN + Ribose 1-phosphate -> Phosphate + Xanthosine  (cytosol)
   Genes: spm:spyM18_0953 or spa:M6_Spy0716

32. Purine Nucleoside Phosphorylase, EC 2.4.2.1, 2.4.2.15
   Guanine + Ribose 1-phosphate -> Phosphate + Guanosine  (cytosol)
   Genes: spm:spyM18_0953 or spa:M6_Spy0716

33. 5'-Nucleotidase, EC 3.1.3.5
   H2O + AMP -> Adenosine + Phosphate  (cytosol)
   Genes: bcir:C2I06_22655 or bih:BIP78_1623 or paee:R70331_06225 or spa:M6_Spy0695

34. Deoxyguanosine:orthophosphate ribosyltransferase, EC 2.4.2.1, 2.4.2.4
   Guanine + deoxyribose-1-phosphate -> Phosphate + Deoxyguanosine  (cytosol)
   Genes: spm:spyM18_0953 or spa:M6_Spy0716

35. Deoxyinosine:orthophosphate ribosyltransferase, EC 2.4.2.1, 2.4.2.4
   HYXN + deoxyribose-1-phosphate -> Deoxyinosine + Phosphate  (cytosol)
   Genes: spm:spyM18_0953 or spa:M6_Spy0716

36. APS:ATP adenylyltransferase, EC 2.7.7.53
   ATP + APS -> AppppA + Sulfate + H+  (cytosol)
   Genes: erd:G7062_09790 or cef:CE0265

37. ADP:ATP adenylyltransferase, EC 2.7.7.53
   ATP + ADP -> Phosphate + H+ + AppppA  (cytosol)
   Genes: erd:G7062_09790 or cef:CE0265

38. Gtp Diphosphokinase, EC 2.7.6.5
   ATP + GTP <-> Guanosine 5'-triphosphate,3'-diphosphate + AMP + 2 H+  (cytosol)
   Genes: lai:LAC30SC_07970 or spy:SPy_1125 or spa:M6_Spy0696 or spa:M6_Spy1694

39. Guanosine-5'-Triphosphate,3'-Diphosphate Pyrophosphatase, EC 3.6.1.11, 3.6.1.40
   H2O + Guanosine 5'-triphosphate,3'-diphosphate -> Guanosine 3',5'-bis(diphosphate) + Phosphate + H+  (cytosol)
   Genes: tav:G4V39_10830

40. Guanosine-3',5'-bis(diphosphate) 3'-pyrophosphohydrolase, EC 3.1.7.2
   H2O + Guanosine 3',5'-bis(diphosphate) -> PPi + GDP  (cytosol)
   Genes: spa:M6_Spy1694

41. ATP:IDP phosphotransferase, EC 2.7.4.6
   ATP + IDP <-> ADP + ITP  (cytosol)
   Genes: spj:MGAS2096_Spy0848 or spm:spyM18_0924

42. Inosine 5'-triphosphate pyrophosphohydrolase, EC 3.6.1.-, 3.6.1.19, 3.6.1.8
   H2O + ITP -> PPi + 2 H+ + IMP  (cytosol)
   Genes: ntr:B0W44_04475 or spa:M6_Spy0330

43. IMP dehydrogenase, EC 1.1.1.205
   IMP + H2O + NAD <-> XMP + NADH + H+  (cytosol)
   Genes: hwa:HQ_2382A or bmo:I871_B02 or spy:SPy_2206

44. Xanthosine 5'-Phosphate Phosphohydrolase, EC 3.1.3.5
   H2O + XMP -> Xanthosine + Phosphate  (cytosol)
   Genes: bcir:C2I06_22655 or bih:BIP78_1623 or paee:R70331_06225 or spa:M6_Spy0695

45. Gmp Synthetase, EC 6.3.4.1, 6.3.5.2
   ATP + NH3 + XMP -> PPi + AMP + 3 H+ + GMP  (cytosol)
   Genes: spa:M6_Spy0908

46. Inosine-5'-Phosphate:Nadp+ Oxidoreductase (Aminating), EC 1.6.6.8, 1.7.1.7
   NADPH + 2 H+ + GMP -> NADP + NH3 + IMP  (cytosol)
   Genes: stz:SPYALAB49_000854

47. ADENYLOSUCCINATE-SYNTHASE-RXN, EC 6.3.4.4
   GTP + L-Aspartate + IMP -> Phosphate + GDP + 2 H+ + Adenylosuccinate  (cytosol)
   Genes: spm:spyM18_0156

48. 6-N-(1,2-dicarboxyethyl)AMP AMP-lyase, EC 4.3.2.2
   Adenylosuccinate <-> AMP + Fumarate  (cytosol)
   Genes: spa:M6_Spy0082

49. 6-N-(1,2-Dicarboxyethyl)Amp Amp-Lyase, EC 4.3.2.2
   SAICAR <-> Fumarate + AICAR  (cytosol)
   Genes: spa:M6_Spy0082

50. 10-Formyltetrahydrofolate:5'-phosphoribosyl-5-amino-4-, EC 2.1.2.3
   10-Formyltetrahydrofolate + AICAR <-> FAICAR + Tetrahydrofolate  (cytosol)
   Genes: spa:M6_Spy0076

51. Phosphoribosylglycinamide Formyltransferase, EC 2.1.2.2
   10-Formyltetrahydrofolate + GAR <-> H+ + Tetrahydrofolate + N-Formyl-GAR  (cytosol)
   Genes: spm:spyM18_0029

52. Phosphoribosylformylglycinamidine Synthase, EC 6.3.5.3
   N-Formyl-GAR + H2O + ATP + L-Glutamine -> 5'-Phosphoribosylformylglycinamidine + ADP + Phosphate + L-Glutamate + H+  (cytosol)
   Genes: spa:M6_Spy0072

53. Phosphoribosylformylglycinamidine Cyclo-Ligase, EC 6.3.3.1
   ATP + 5'-Phosphoribosylformylglycinamidine <-> AIR + ADP + Phosphate + H+  (cytosol)
   Genes: spa:M6_Spy0074

54. 5-Amino-1-(5-Phospho-D-Ribosyl)Imidazole:Carbon-Dioxide Ligase (Adp-Forming), EC 6.3.4.18
   ATP + H2CO3 + AIR -> 5-phosphoribosyl-5-carboxyaminoimidazole + ADP + Phosphate + 2 H+  (cytosol)
   Genes: spf:SpyM50031

55. IMP 1,2-hydrolase (decyclizing), EC 2.1.2.3, 3.5.4.10
   FAICAR -> H2O + IMP  (cytosol)
   Genes: spa:M6_Spy0076

56. Guanylate Kinase, EC 2.7.4.8
   ATP + H+ + GMP <-> ADP + GDP  (cytosol)
   Genes: spm:spyM18_1642

57. GMP synthase, EC 6.3.5.2
   H2O + ATP + L-Glutamine + XMP -> PPi + AMP + L-Glutamate + 3 H+ + GMP  (cytosol)
   Genes: spa:M6_Spy0908

58. ATP:ADP phosphatransferase
   ->
   Genes: spj:MGAS2096_Spy0848 or spm:spyM18_0924 Closed in the default model.

59. Gdp Phosphotransferase, EC 2.7.4.6
   ATP + GDP <-> ADP + GTP  (cytosol)
   Genes: spj:MGAS2096_Spy0848 or spm:spyM18_0924

60. Atp:Didp Phosphotransferase, EC 2.7.4.6
   dIDP + ATP <-> dITP + ADP  (cytosol)
   Genes: spj:MGAS2096_Spy0848 or spm:spyM18_0924

61. 2'-Deoxyinosine-5'-triphosphate pyrophosphohydrolase, EC 3.6.1.-, 3.6.1.19
   H2O + dITP -> dIMP + PPi + 2 H+  (cytosol)
   Genes: ntr:B0W44_04475 or spa:M6_Spy0330

62. Diphosphate 5-Phospho-Alpha-D-Ribosyltransferase, EC 2.4.2.22, 2.4.2.7, 2.4.2.8
   PRPP + Guanine -> PPi + H+ + GMP  (cytosol)
   Genes: spy:SPy_0927 or pchi:PC41400_10305 or syf:Synpcc7942_2454 or spz:M5005_Spy0012 or spy:SPy_1136

63. 1-(5'-Phosphoribosyl)-5-Amino-4-Imidazolecarboxamide:Pyrophosphate Phosphoribosyltransferase, EC 2.4.2.7
   5-Amino-4-imidazolecarboxyamide + PRPP -> AICAR + PPi + H+  (cytosol)
   Genes: spy:SPy_0927 or syf:Synpcc7942_2454

64. ATP:carbamate phosphotransferase, EC 2.7.2.2
   ADP + 2 H+ + Carbamoylphosphate -> ATP + CO2 + NH3  (cytosol)
   Genes: spm:spyM18_1558

65. Phosphoribosylaminoimidazole-Succinocarboxamide Synthetase, EC 6.3.2.6
   5'-Phosphoribosyl-4-carboxy-5-aminoimidazole + ATP + L-Aspartate -> SAICAR + ADP + Phosphate + 2 H+  (cytosol)
   Genes: spa:M6_Spy0071

66. 5-carboxyamino-1-(5-phospho-D-ribosyl)imidazole carboxymutase, EC 5.4.99.18
   5'-Phosphoribosyl-4-carboxy-5-aminoimidazole -> H+ + 5-phosphoribosyl-5-carboxyaminoimidazole  (cytosol)
   Genes: spa:M6_Spy0079

67. Adp-Ribose Pyrophosphatase, EC 3.6.1.-, 3.6.1.13, 3.6.1.21
   H2O + ADPribose -> AMP + 2 H+ + ribose-5-phosphate  (cytosol)
   Genes: sula:BFU36_10370 or spa:M6_Spy0387

68. Xmp:Pyrophosphate Phosphoribosyltransferase, EC 2.4.2.22, 2.4.2.8
   PRPP + XAN -> PPi + H+ + XMP  (cytosol)
   Genes: pchi:PC41400_10305 or spz:M5005_Spy0012 or spy:SPy_1136

69. Glutamine Ribosylpyrophosphate 5-Phosphate Amidotransferase, EC 2.4.2.14
   H2O + L-Glutamine + PRPP -> PPi + L-Glutamate + H+ + 5-Phosphoribosylamine  (cytosol)
   Genes: spg:SpyM3_0021

70. Phosphoribosylglycinamide Synthetase, EC 6.3.4.13
   Glycine + 5-Phosphoribosylamine + ATP -> GAR + ADP + Phosphate + H+  (cytosol)
   Genes: spa:M6_Spy0078

71. Urate,Nadh:Oxygen Oxidoreductase (5-Hydroxyisourate Forming), EC 1.14.13.113
   Urate + NADH + O2 + H+ -> 5-Hydroxyisourate + H2O + NAD  (cytosol)
   Genes: kgy:EHF36_08190

72. XTP pyrophosphohydrolase, EC 3.6.1.-, 3.6.1.19, 3.6.1.66
   XTP + H2O -> PPi + 2 H+ + XMP  (cytosol)
   Genes: ntr:B0W44_04475 or spa:M6_Spy0330

73. GTP diphosphohydrolase (diphosphate-forming), EC 3.6.1.19, 3.6.1.8
   H2O + GTP -> PPi + 2 H+ + GMP  (cytosol)
   Genes: ntr:B0W44_04475 or spa:M6_Spy0330

74. Hypoxanthine Phosphoribosyltransferase, EC 2.4.2.8
   PRPP + HYXN -> PPi + H+ + IMP  (cytosol)
   Genes: spz:M5005_Spy0012

75. Adenylokinase, EC 2.7.4.3
   ATP + AMP + H+ <-> 2 ADP  (cytosol)
   Genes: spa:M6_Spy0114

Genes: spa:M6_Spy0078, spg:SpyM3_0301, jpo:G7058_09485, spm:spyM18_1389, spa:M6_Spy0374, spa:M6_Spy1097, abi:Aboo_1160, saf:SULAZ_1426, spa:M6_Spy1454, salt:AO058_07370, asan:AWM72_03570, bvl:BF3285c1_0489, fer:FNB15_04195, rpe:RPE_1761, gao:A2G06_08380, gur:Gura_3828, hwa:HQ_2382A, bmo:I871_B02, spy:SPy_2206, ldb:Ldb2196, aba:Acid345_2395, lfs:HFV01_24045, len:LEP3755_10520, ter:Tery_3412, bof:FQV39_14950, lil:LA_4008, lfs:HFV01_26090, dfl:DFE_0830, spa:M6_Spy0975, bcir:C2I06_22655, bih:BIP78_1623, paee:R70331_06225, spa:M6_Spy0695, spm:spyM18_0953, spa:M6_Spy0716, spa:M6_Spy0072, spa:M6_Spy0076, erd:G7062_09790, cef:CE0265, lai:LAC30SC_07970, spy:SPy_1125, spa:M6_Spy0696, spa:M6_Spy1694, spj:MGAS2096_Spy0848, spm:spyM18_0924, spy:SPy_0927, syf:Synpcc7942_2454, spz:M5005_Spy0012, pchi:PC41400_10305, spy:SPy_1136, spm:spyM18_1558, stz:SPYALAB49_000854, spa:M6_Spy0074, spa:M6_Spy0071, spf:SpyM50031, spa:M6_Spy0079, sula:BFU36_10370, spa:M6_Spy0387, spa:M6_Spy0082, spg:SpyM3_0021, spa:M6_Spy0908, spm:spyM18_1642, kgy:EHF36_08190, ntr:B0W44_04475, spa:M6_Spy0330, tav:G4V39_10830, spm:spyM18_0156, spm:spyM18_0029, spa:M6_Spy0114, cace:CACET_c36640